One subsystem of EMBL GEMs Lactobacillus crispatus ST1, a genome-scale metabolic model of Lactobacillus crispatus ST1: 74 reactions and 65 genes.
The model file names no subsystems; reactions are grouped by the subsystem or pathway that their identifiers have in BiGG, VMH, KEGG or MetaCyc, so a group may be only a fragment of its pathway.

1. 2  hydroxymethyl phenol transport inout via proton symport
   H+ [extracellular space] + 2 Hydroxymethyl phenol [extracellular space] <-> H+ [cytosol] + 2 Hydroxymethyl phenol [cytosol]

2. 2 Phosphoglycolate transport inout via proton symport
   H+ [extracellular space] + 2-Phosphoglycolate [extracellular space] <-> 2-Phosphoglycolate [cytosol] + H+ [cytosol]

3. 3  AMP transport inout via proton symport
   3'-AMP [extracellular space] + H+ [extracellular space] <-> H+ [cytosol] + 3'-AMP [cytosol]

4. 4-hydroxy-L-threonine transport
   4-Hydroxy-L-threonine [extracellular space] <-> 4-Hydroxy-L-threonine [periplasm]

5. L arabinitol transport via passive diffusion
   L Arabinitol [extracellular space] <-> L Arabinitol [cytosol]

6. 4 aminobenzoate extracellular to cytosol
   4-Aminobenzoate [extracellular space] <-> 4-Aminobenzoate [cytosol]

7. L-arabinose transport via proton symport
   L-Arabinose [extracellular space] + H+ [extracellular space] <-> L-Arabinose [cytosol] + H+ [cytosol]
   Genes: E6A57_RS10010

8. Arbutin transport via PEPPyr PTS
   Phosphoenolpyruvate [cytosol] + Arbutin [extracellular space] -> Arbutin 6-phosphate [cytosol] + Pyruvate [cytosol]
   Genes: E6A57_RS03315 and WP_013086036.1 and WP_013086816.1

9. Butanesulfonate transport via ABC system
   ATP [cytosol] + H2O [cytosol] + Butanesulfonate [extracellular space] -> ADP [cytosol] + H+ [cytosol] + Phosphate [cytosol] + Butanesulfonate [cytosol]

10. Calcium efflux  via ABC system, EC 3.6.3, 3.6.3.8
   ATP [cytosol] + Calcium [cytosol] + H2O [cytosol] -> ADP [cytosol] + H+ [cytosol] + Phosphate [cytosol] + Calcium [extracellular space]
   Genes: WP_013085953.1

11. Cadmium transport out via ABC system, EC 3.6.3.46
   ATP [cytosol] + Cadmium [cytosol] + H2O [cytosol] -> ADP [cytosol] + H+ [cytosol] + Phosphate [cytosol] + Cadmium [extracellular space]
   Genes: WP_013086445.1

12. Cadminum transport out via antiport
   Cadmium [cytosol] + H+ [extracellular space] + Potassium [extracellular space] -> H+ [cytosol] + Potassium [cytosol] + Cadmium [extracellular space]
   Genes: WP_013085829.1

13. Oligo-cellulose (6) transport via ABC system
   ATP [cytosol] + H2O [cytosol] + Cellulose (n=6 repeating units) [extracellular space] -> ADP [cytosol] + H+ [cytosol] + Phosphate [cytosol] + Cellulose (n=6 repeating units) [cytosol]

14. Cellobiose transport via PEP:Pyr PTS
   Phosphoenolpyruvate [cytosol] + Cellobiose [extracellular space] -> Pyruvate [periplasm] + 6pgg c [cytosol]
   Genes: E6A57_RS04560 or (WP_013086019.1 and WP_013086608.1)

15. Choline sulfate transport in via ABC system
   ATP [cytosol] + H2O [cytosol] + Choline sulfate [extracellular space] -> ADP [cytosol] + H+ [cytosol] + Phosphate [cytosol] + Choline sulfate [cytosol]

16. Citrulline reversible transport via proton symport
   H+ [extracellular space] + L-Citrulline [extracellular space] <-> L-Citrulline [cytosol] + H+ [cytosol]

17. Citrate transport in via Mn complex
   Citrate [extracellular space] + H+ [extracellular space] + Mn2+ [extracellular space] -> Citrate [cytosol] + H+ [cytosol] + Mn2+ [cytosol]

18. Cobalt transport via ABC system
   ATP [cytosol] + H2O [cytosol] + Co2+ [extracellular space] -> ADP [cytosol] + Co2+ [cytosol] + H+ [cytosol] + Phosphate [cytosol]
   Genes: (WP_013086265.1 and WP_013086266.1) or (E6A57_RS01650 and WP_013085818.1 and WP_013085819.1)

19. Copper export via ATPase, EC 3.6.3.4
   ATP [cytosol] + Cu2+ [cytosol] + H2O [cytosol] -> ADP [cytosol] + H+ [cytosol] + Phosphate [cytosol] + Cu2+ [extracellular space]
   Genes: WP_013087089.1

20. D-alanine transport via proton symport
   D-Alanine [extracellular space] + H+ [extracellular space] <-> D-Alanine [cytosol] + H+ [cytosol]
   Genes: WP_005721860.1 or WP_013087041.1

21. Dodecanoate transport via proton symport
   Dodecanoate (n-C12:0) [periplasm] + H+ [periplasm] -> Dodecanoate (n-C12:0) [cytosol] + H+ [cytosol]

22. Dextrin transport in via proton symport
   H+ [extracellular space] + Dextrin [extracellular space] -> H+ [cytosol] + Dextrin [cytosol]

23. Dihydroxyacetone transport via facilitated diffusion
   Dihydroxyacetone [extracellular space] <-> Dihydroxyacetone [cytosol]

24. Dipeptide transport via ABC system  cgly
   ATP [cytosol] + H2O [cytosol] + Cys-Gly [extracellular space] -> ADP [cytosol] + Cys-Gly [cytosol] + H+ [cytosol] + Phosphate [cytosol]
   Genes: opp3b and E6A57_RS01040 and WP_013085746.1 and WP_013085747.1

25. D-serine transport via proton symport
   H+ [extracellular space] + D-Serine [extracellular space] <-> H+ [cytosol] + D-Serine [cytosol]
   Genes: WP_005721860.1 or WP_013087041.1

26. DTMP transport inout via proton symport
   DTMP [extracellular space] + H+ [extracellular space] <-> DTMP [cytosol] + H+ [cytosol]

27. Iron (II) transport via ABC system
   ATP [cytosol] + H2O [cytosol] + Fe2+ [extracellular space] -> ADP [cytosol] + Fe2+ [cytosol] + H+ [cytosol] + Phosphate [cytosol]
   Genes: WP_013086429.1 or WP_013086961.1

28. Folate transport via proton simport
   H+ [extracellular space] + Folate [extracellular space] <-> H+ [cytosol] + Folate [cytosol]

29. D-fructose transport via PEP:Pyr PTS
   Phosphoenolpyruvate [cytosol] + D-Fructose [extracellular space] -> D-Fructose 1-phosphate [cytosol] + Pyruvate [cytosol]
   Genes: WP_013086926.1 or (E6A57_RS03315 and WP_013086036.1 and WP_013086926.1)

30. D galactose transport in via proton symport
   D-Galactose [extracellular space] + H+ [extracellular space] -> D-Galactose [cytosol] + H+ [cytosol]
   Genes: E6A57_RS10010

31. Galactitol transport via PEP:Pyr PTS
   Phosphoenolpyruvate [cytosol] + Galactitol [extracellular space] -> Galactitol 1-phosphate [cytosol] + Pyruvate [cytosol]

32. D gluconate transport via proton symport
   H+ [extracellular space] + D Gluconate [extracellular space] -> H+ [cytosol] + D Gluconate [cytosol]

33. D-glucose transport via PEP:Pyr PTS
   Phosphoenolpyruvate [cytosol] + D-Glucose [extracellular space] -> D-Glucose 6-phosphate [cytosol] + Pyruvate [cytosol]
   Genes: E6A57_RS03095 and E6A57_RS03315 and WP_013086036.1

34. L-glutamine transport via ABC system, EC 3.6.3.21
   ATP [cytosol] + H2O [cytosol] + L-Glutamine [extracellular space] -> ADP [cytosol] + L-Glutamine [cytosol] + H+ [cytosol] + Phosphate [cytosol]
   Genes: (E6A57_RS02990 and E6A57_RS02980 and E6A57_RS02995 and E6A57_RS02985) or (WP_013086652.1 and WP_013086653.1 and E6A57_RS07545 and WP_013086655.1)

35. L-glutamate transport via ABC system, EC 3.6.3.21
   ATP [cytosol] + H2O [cytosol] + L-Glutamate [extracellular space] -> ADP [cytosol] + L-Glutamate [cytosol] + H+ [cytosol] + Phosphate [cytosol]
   Genes: WP_005718334.1 and WP_013085681.1

36. Sn-Glycerol 3-phosphate transport via ABC system, EC 3.6.3.20
   ATP [cytosol] + H2O [cytosol] + Glycerol 3-phosphate [extracellular space] -> ADP [cytosol] + Glycerol 3-phosphate [cytosol] + H+ [cytosol] + Phosphate [cytosol]
   Genes: E6A57_RS08280 and WP_005725684.1 and WP_013085935.1

37. Hexadecanoate transport via proton symport
   H+ [periplasm] + Hexadecanoate (n-C16:0) [periplasm] -> H+ [cytosol] + Hexadecanoate (n-C16:0) [cytosol]
   Genes: WP_005718721.1

38. L histidine reversible transport via proton symport
   H+ [extracellular space] + L-Histidine [extracellular space] <-> H+ [cytosol] + L-Histidine [cytosol]

39. Ydroxyphenylacetate transport in via proton symporter
   H+ [extracellular space] + 4-Hydroxyphenylacetate [extracellular space] <-> H+ [cytosol] + 4-Hydroxyphenylacetate [cytosol]

40. Hydroquinone transport inout via proton symport
   H+ [extracellular space] + Hydroquinone [extracellular space] <-> H+ [cytosol] + Hydroquinone [cytosol]

41. Indoleacetaldehyde transport  extracellular
   Indole 3 acetaldehyde [cytosol] <-> Indole 3 acetaldehyde [extracellular space]

42. L isoleucine reversible transport via proton symport
   H+ [extracellular space] + L-Isoleucine [extracellular space] <-> H+ [cytosol] + L-Isoleucine [cytosol]
   Genes: WP_013086241.1

43. L leucine reversible transport via proton symport
   H+ [extracellular space] + L-Leucine [extracellular space] <-> H+ [cytosol] + L-Leucine [cytosol]
   Genes: WP_013086241.1

44. Maltose transport via ABC system, EC 3.6.3.19
   ATP [cytosol] + H2O [cytosol] + Maltose [extracellular space] -> ADP [cytosol] + H+ [cytosol] + Maltose [cytosol] + Phosphate [cytosol]
   Genes: (WP_005720054.1 and E6A57_RS09350 and WP_005728195.1) or (WP_013085935.1 and WP_013086587.1 and WP_013086588.1)

45. MALTHPabc
   ATP [cytosol] + H2O [cytosol] + Maltoheptaose [extracellular space] -> ADP [cytosol] + H+ [cytosol] + Maltoheptaose [cytosol] + Phosphate [cytosol]

46. Maltose transport via PEP:Pyr PTS
   Phosphoenolpyruvate [cytosol] + Maltose [extracellular space] -> Maltose 6'-phosphate [cytosol] + Pyruvate [cytosol]
   Genes: E6A57_RS03315 and WP_013086009.1 and WP_013086036.1

47. MAN1P transport inout via proton symport
   H+ [extracellular space] + D-Mannose 1-phosphate [extracellular space] <-> H+ [cytosol] + D-Mannose 1-phosphate [cytosol]

48. L-methionine transport via ABC system
   ATP [cytosol] + H2O [cytosol] + L-Methionine [extracellular space] -> ADP [cytosol] + H+ [cytosol] + L-Methionine [cytosol] + Phosphate [cytosol]
   Genes: WP_005726430.1 and WP_013086257.1 and WP_013086258.1

49. Magnesium transport via ABC system, EC 3.6.3.2
   ATP [cytosol] + H2O [cytosol] + Magnesium [extracellular space] -> ADP [cytosol] + H+ [cytosol] + Magnesium [cytosol] + Phosphate [cytosol]
   Genes: E6A57_RS08265 or WP_013086255.1

50. Mannitol transport via PEP:Pyr PTS
   Phosphoenolpyruvate [cytosol] + D-Mannitol [extracellular space] -> D-Mannitol 1-phosphate [cytosol] + Pyruvate [cytosol]
   Genes: E6A57_RS03315 and WP_013085906.1 and WP_013086036.1

51. Sodium proton antiporter (H:NA is 2)
   Sodium [cytosol] + 2 H+ [extracellular space] -> 2 H+ [cytosol] + Sodium [extracellular space]
   Genes: WP_013086314.1

52. O-antigen unit (O5) translocase
   H+ [periplasm] + Undecaprenyl diphosphate galactose-rhamnose-mannose-abequose-acetyl [cytosol] -> H+ [cytosol] + Undecaprenyl diphosphate galactose-rhamnose-mannose-abequose-acetyl [periplasm]

53. O-antigen unit (O5) translocase
   Undecaprenyl diphosphate galactose-rhamnose-mannose-abequose-acetyl [periplasm] -> Undecaprenyl diphosphate galactose-rhamnose-mannose-abequose-acetyl [extracellular space]

54. Octadecanoate transport via proton symport
   H+ [periplasm] + Octadecanoate (n-C18:0) [periplasm] -> H+ [cytosol] + Octadecanoate (n-C18:0) [cytosol]

55. Octadecenoate transport via proton symport
   H+ [periplasm] + Octadecenoate (n-C18:1) [periplasm] -> H+ [cytosol] + Octadecenoate (n-C18:1) [cytosol]

56. L phenylalanine reversible transport via proton symport
   H+ [extracellular space] + L-Phenylalanine [extracellular space] <-> H+ [cytosol] + L-Phenylalanine [cytosol]

57. Phosphate transport via ABC system, EC 3.6.3.27
   ATP [cytosol] + H2O [cytosol] + Phosphate [extracellular space] -> ADP [cytosol] + H+ [cytosol] + 2 Phosphate [cytosol]
   Genes: pstB

58. Phosphate transport in/out via three Na+ symporter
   3 Sodium [extracellular space] + Phosphate [extracellular space] -> 3 Sodium [cytosol] + Phosphate [cytosol]

59. Raffinose transport in via proton symport
   H+ [extracellular space] + Raffinose [extracellular space] -> H+ [cytosol] + Raffinose [cytosol]

60. Riboflavin transport in via proton symport
   H+ [extracellular space] + Riboflavin [extracellular space] -> H+ [cytosol] + Riboflavin [cytosol]
   Genes: WP_013086288.1

61. Salicin transport via PEP:Pyr PTS
   Phosphoenolpyruvate [cytosol] + Salicin [extracellular space] -> Pyruvate [cytosol] + Salicin 6-phosphate [cytosol]
   Genes: E6A57_RS03315 and WP_013086036.1 and WP_013086816.1

62. L serine reversible transport via proton symport
   H+ [extracellular space] + L-Serine [extracellular space] <-> H+ [cytosol] + L-Serine [cytosol]
   Genes: WP_005721860.1 or WP_013087041.1

63. Spermidine transport via ABC system, EC 3.6.3.31
   ATP [cytosol] + H2O [cytosol] + Spermidine [extracellular space] -> ADP [cytosol] + H+ [cytosol] + Phosphate [cytosol] + Spermidine [cytosol]
   Genes: E6A57_RS03660 and E6A57_RS03645 and WP_013086079.1 and E6A57_RS03655

64. Sulfur diffusion
   Sulfur [extracellular space] <-> Sulfur [cytosol]
   Genes: none (spontaneous)

65. Sucrose transport via PEP:Pyr PTS
   Phosphoenolpyruvate [cytosol] + Sucrose [extracellular space] -> Pyruvate [cytosol] + Sucrose 6-phosphate [cytosol]
   Genes: E6A57_RS02010 or (E6A57_RS03315 and WP_013086036.1 and WP_013086673.1) or (E6A57_RS03315 and WP_013086036.1 and E6A57_RS08130)

66. TMP transport inout via proton symport
   H+ [extracellular space] + Tmp [extracellular space] <-> H+ [cytosol] + Tmp [cytosol]

67. L tryptophan reversible transport via proton symport
   H+ [extracellular space] + L-Tryptophan [extracellular space] <-> H+ [cytosol] + L-Tryptophan [cytosol]

68. Tetradecanoate transport via proton symport
   H+ [periplasm] + Tetradecanoate (n-C14:0) [periplasm] -> H+ [cytosol] + Tetradecanoate (n-C14:0) [cytosol]

69. L tyrosine reversible transport via proton symport
   H+ [extracellular space] + L-Tyrosine [extracellular space] <-> H+ [cytosol] + L-Tyrosine [cytosol]

70. Uracil transport in via proton symport
   H+ [extracellular space] + Uracil [extracellular space] -> H+ [cytosol] + Uracil [cytosol]
   Genes: WP_005720845.1

71. Urate permease
   H+ [extracellular space] + Urate [extracellular space] <-> H+ [cytosol] + Urate [cytosol]
   Genes: WP_013085770.1

72. L valine reversible transport via proton symport
   H+ [extracellular space] + L-Valine [extracellular space] <-> H+ [cytosol] + L-Valine [cytosol]
   Genes: WP_013086241.1

73. Xanthine transport in via proton symport
   H+ [extracellular space] + Xanthine [extracellular space] -> H+ [cytosol] + Xanthine [cytosol]
   Genes: WP_013085770.1

74. Zinc transport out via antiport
   Zinc [cytosol] + H+ [extracellular space] + Potassium [extracellular space] -> H+ [cytosol] + Potassium [cytosol] + Zinc [extracellular space]
   Genes: WP_013085829.1

Genes: E6A57_RS10010, E6A57_RS03315, WP_013086036.1, WP_013086816.1, WP_013085953.1, WP_013086445.1, WP_013085829.1, E6A57_RS04560, WP_013086019.1, WP_013086608.1, WP_013086265.1, WP_013086266.1, E6A57_RS01650, WP_013085818.1, WP_013085819.1, WP_013087089.1, WP_005721860.1, WP_013087041.1, opp3b, E6A57_RS01040, WP_013085746.1, WP_013085747.1, WP_013086429.1, WP_013086961.1, WP_013086926.1, E6A57_RS03095, E6A57_RS02990, E6A57_RS02980, E6A57_RS02995, E6A57_RS02985, WP_013086652.1, WP_013086653.1, E6A57_RS07545, WP_013086655.1, WP_005718334.1, WP_013085681.1, E6A57_RS08280, WP_005725684.1, WP_013085935.1, WP_005718721.1, WP_013086241.1, WP_005720054.1, E6A57_RS09350, WP_005728195.1, WP_013086587.1, WP_013086588.1, WP_013086009.1, WP_005726430.1, WP_013086257.1, WP_013086258.1, E6A57_RS08265, WP_013086255.1, WP_013085906.1, WP_013086314.1, pstB, WP_013086288.1, E6A57_RS03660, E6A57_RS03645, WP_013086079.1, E6A57_RS03655, E6A57_RS02010, WP_013086673.1, E6A57_RS08130, WP_005720845.1, WP_013085770.1

Subsystem: Transport